Model Exported from COBRA Toolbox (emilpaulitz/PCM): Ubiquinone and other terpenoid-quinone biosynthesis
Organism: an organism or community that the file does not name
27 reactions and 11 genes.

1. phytyl-diphosphate:homogentisate phytyltransferase (decarboxylating) (R07500), EC 2.5.1.115
   Homogentisate + [PR010401] Phytyl_diphosphate + 5.83112 prot_Q8VWJ1 => Diphosphate, Pyrophosphate + 2-Methyl-6-phytylquinol + CO2, carbon dioxide  (chloroplast)
   Genes: At2g18950
   Rhea 37975, 37976; KEGG R07500; MetaNetX MNXR145202
   Note: Imported from aragem model, gpr from Uniprot

2. S-adenosyl-L-methionine:2-methyl-6-phytyl-1,4-benzoquinol C3-methyltransferase (R07501), EC 2.1.1.295
   2-Methyl-6-phytylquinol + S-Adenosylmethionine + 0.150496 prot_Q9LY74 => H+, proton + 2,3-Dimethyl-5-phytylquinol + Adenosylhomocysteine  (chloroplast)
   Genes: At3g63410
   Rhea 37979, 37980; KEGG R07501; MetaNetX MNXR198492

3. chorismate hydroxymutase (R01717_EXP_1), EC 5.4.4.2
   2 H+, proton + Chorismate + 2.85024 prot_Q9M9V6 => Isochorismate  (chloroplast)
   Genes: At1g18870
   Rhea 18985, 18986; KEGG R01717; MetaNetX MNXR100784

4. chorismate hydroxymutase (reversible) (R01717_REV_EXP_1), EC 5.4.4.2
   Isochorismate + 9.62747 prot_Q9M9V6 => 2 H+, proton + Chorismate  (chloroplast)
   Genes: At1g18870
   Rhea 18985, 18986; KEGG R01717; MetaNetX MNXR100784

5. chorismate hydroxymutase (R01717_EXP_2), EC 5.4.4.2
   2 H+, proton + Chorismate + 2.85887 prot_Q9S7H8 => Isochorismate  (chloroplast)
   Genes: At1g74710
   Rhea 18985, 18986; KEGG R01717; MetaNetX MNXR100784

6. chorismate hydroxymutase (reversible) (R01717_REV_EXP_2), EC 5.4.4.2
   Isochorismate + 9.65664 prot_Q9S7H8 => 2 H+, proton + Chorismate  (chloroplast)
   Genes: At1g74710
   Rhea 18985, 18986; KEGG R01717; MetaNetX MNXR100784

7. NADH:phylloquinone oxidoreductase (R03816), EC 1.6.5.2
   NADH + H+, proton + Phylloquinone + 0.447034 prot_standard => Phylloquinol + NAD+  (chloroplast)
   Rhea 74075, 74076; KEGG R03816; MetaNetX MNXR108448
   Note: Evidence and GPR from Uniprot or BRENDA

8. S-adenosyl-L-methionine:2-phytyl-1,4-naphthoquinol C-methyltransferase (reversible) (R04994_REV), EC 2.1.1.329
   H+, proton + Phylloquinol + Adenosylhomocysteine + 18.3403 prot_Q3ED65 => Demethylphylloquinol + S-Adenosylmethionine  (chloroplast)
   Genes: At1g23360
   Rhea 40551, 40552; KEGG R04994; MetaNetX MNXR109275

9. S-adenosyl-L-methionine:2-phytyl-1,4-naphthoquinol C-methyltransferase (R04994), EC 2.1.1.329
   Demethylphylloquinol + S-Adenosylmethionine + 18.3403 prot_Q3ED65 => H+, proton + Phylloquinol + Adenosylhomocysteine  (chloroplast)
   Genes: At1g23360
   Rhea 40551, 40552; KEGG R04994; MetaNetX MNXR109275

10. O-succinylbenzoate:CoA ligase (AMP-forming) (R04030), EC 6.2.1.26
   Adenosine 5-triphosphate + 3 H+, proton + 2-Succinylbenzoate + CoA + 6.56457 prot_Q8VYJ1 => Adenosine 5-monophosphate + Diphosphate, Pyrophosphate + 2-Succinylbenzoyl-CoA  (chloroplast)
   Genes: At1g30520
   Rhea 17009, 17010; KEGG R04030; MetaNetX MNXR146487
   Note: Imported from aragem model, gpr from Uniprot

11. 4-(2-carboxyphenyl)-4-oxobutanoyl-CoA dehydratase (cyclizing) (R07263), EC 4.1.3.36
   2-Succinylbenzoyl-CoA + 0.447034 prot_standard => H2O, water + 1,4-Dihydroxy-2-naphthoyl-CoA  (chloroplast)
   Rhea 26562, 26563; KEGG R07263; MetaNetX MNXR110946
   Note: Evidence and GPR from Uniprot or BRENDA

12. S-adenosyl-L-methionine:2-methyl-6-phytyl-1,4-benzoquinol C3-methyltransferase (reversible) (R07501_REV), EC 2.1.1.295
   H+, proton + 2,3-Dimethyl-5-phytylquinol + Adenosylhomocysteine + 0.194986 prot_Q9LY74 => 2-Methyl-6-phytylquinol + S-Adenosylmethionine  (chloroplast)
   Genes: At3g63410
   Rhea 37979, 37980; KEGG R07501; MetaNetX MNXR198492

13. delta-tocopherol lyase (decyclizing) (R07503), EC 5.5.1.24
   2-Methyl-6-phytylquinol + 0.625611 prot_Q94FY7 => delta-Tocopherol  (chloroplast)
   Genes: At4g32770
   Rhea 37987, 37988; KEGG R07503; MetaNetX MNXR195590

14. delta-tocopherol lyase (decyclizing) (reversible) (R07503_REV), EC 5.5.1.24
   delta-Tocopherol + 0.754851 prot_Q94FY7 => 2-Methyl-6-phytylquinol  (chloroplast)
   Genes: At4g32770
   Rhea 37987, 37988; KEGG R07503; MetaNetX MNXR195590

15. S-adenosyl-L-methionine:delta-tocopherol 5-O-methyltransferase (R07504), EC 2.1.1.95
   delta-Tocopherol + S-Adenosylmethionine + 352546 prot_Q9ZSK1 => H+, proton + beta-Tocopherol + Adenosylhomocysteine  (chloroplast)
   Genes: At1g64970
   Rhea 37991, 37992; KEGG R07504; MetaNetX MNXR188926
   Note: Imported from aragem model, gpr from Uniprot

16. 2-succinyl-5-enolpyruvyl-6-hydroxy-3-cyclohexene-1-carboxylate synthase (R08165), EC 2.2.1.9
   alpha-Ketoglutarate, 2-Oxoglutarate + 2 H+, proton + Isochorismate + 1056.57 prot_Q15KI9 => 2-Succinyl-5-enolpyruvyl-6-hydroxy-3-cyclohexene-1-carboxylate + CO2, carbon dioxide  (chloroplast)
   Genes: At1g68890/At1g68900
   Rhea 25593, 25594; KEGG R08165; MetaNetX MNXR146404
   Note: Imported from aragem model, gpr from Uniprot

17. 2-succinyl-6-hydroxy-2,4-cyclohexadiene-1-carboxylate synthase (R08166), EC 4.2.99.20
   2-Succinyl-5-enolpyruvyl-6-hydroxy-3-cyclohexene-1-carboxylate + 0.316337 prot_Q15KI9 => Pyruvate + H+, proton + (1R,6R)-6-Hydroxy-2-succinylcyclohexa-2,4-diene-1-carboxylate  (chloroplast)
   Genes: At1g68890/At1g68900
   Rhea 25597, 25598; KEGG R08166; MetaNetX MNXR150168
   Note: Imported from aragem model, gpr from Uniprot

18. S-adenosyl-L-methionine:6-geranylgeranyl-2-methylbenzene-1,4-diol C3-methyltransferase (reversible) (R10710_REV), EC 2.1.1.295
   H+, proton + 6-Geranylgeranyl-2,3-dimethylbenzene-1,4-diol + Adenosylhomocysteine + 0.136487 prot_Q9LY74 => 6-Geranylgeranyl-2-methylbenzene-1,4-diol + S-Adenosylmethionine  (chloroplast)
   Genes: At3g63410
   Rhea 38007, 38008; KEGG R10710; MetaNetX MNXR114029

19. S-adenosyl-L-methionine:6-geranylgeranyl-2-methylbenzene-1,4-diol C3-methyltransferase (R10710), EC 2.1.1.295
   6-Geranylgeranyl-2-methylbenzene-1,4-diol + S-Adenosylmethionine + 0.150496 prot_Q9LY74 => H+, proton + 6-Geranylgeranyl-2,3-dimethylbenzene-1,4-diol + Adenosylhomocysteine  (chloroplast)
   Genes: At3g63410
   Rhea 38007, 38008; KEGG R10710; MetaNetX MNXR114029

20. NADPH:demethylphylloquinone oxidoreductase (R11061), EC 1.6.5.12
   NADPH + H+, proton + 2-Phytyl-1,4-naphthoquinone + 1.78686 prot_Q8GXR9 => NADP+ + Demethylphylloquinol  (chloroplast)
   Genes: At5g08740
   Rhea 47744, 47745; KEGG R11061; MetaNetX MNXR114364

21. NADPH:demethylphylloquinone oxidoreductase (reversible) (R11061_REV), EC 1.6.5.12
   NADP+ + Demethylphylloquinol + 3.08091 prot_Q8GXR9 => NADPH + H+, proton + 2-Phytyl-1,4-naphthoquinone  (chloroplast)
   Genes: At5g08740
   Rhea 47744, 47745; KEGG R11061; MetaNetX MNXR114364

22. S-adenosyl-L-methionine:gamma-tocopherol 5-O-methyltransferase (R07236), EC 2.1.1.95
   gamma-Tocopherol + S-Adenosylmethionine + 3525.46 prot_Q9ZSK1 => H+, proton + alpha-Tocopherol + Adenosylhomocysteine  (chloroplast)
   Genes: At1g64970
   Rhea 24012, 24013; KEGG R07236; MetaNetX MNXR146572
   Note: Imported from aragem model, gpr from Uniprot

23. (1R,6R)-6-hydroxy-2-succinylcyclohexa-2,4-diene-1-carboxylate hydrolyase (2-succinylbenzoate-forming) (R04031), EC 4.2.1.113
   (1R,6R)-6-Hydroxy-2-succinylcyclohexa-2,4-diene-1-carboxylate + 0.433019 prot_Q15KI9 => H2O, water + 2-Succinylbenzoate  (chloroplast)
   Genes: At1g68890/At1g68900
   Rhea 10196, 10197; KEGG R04031; MetaNetX MNXR148517
   Note: Imported from aragem model, gpr from Uniprot

24. gamma-tocopherol lyase (decyclizing) (R07502), EC 5.5.1.24
   2,3-Dimethyl-5-phytylquinol + 0.506237 prot_Q94FY7 => gamma-Tocopherol  (chloroplast)
   Genes: At4g32770
   Rhea 37983, 37984; KEGG R07502; MetaNetX MNXR146509

25. gamma-tocopherol lyase (decyclizing) (reversible) (R07502_REV), EC 5.5.1.24
   gamma-Tocopherol + 0.677927 prot_Q94FY7 => 2,3-Dimethyl-5-phytylquinol  (chloroplast)
   Genes: At4g32770
   Rhea 37983, 37984; KEGG R07502; MetaNetX MNXR146509

26. geranylgeranyl-diphosphate:homogentisate geranylgeranyltransferase (R10708), EC 2.5.1.116
   Geranylgeranyl_diphosphate + Homogentisate + 0.447034 prot_standard => Diphosphate, Pyrophosphate + 6-Geranylgeranyl-2-methylbenzene-1,4-diol + CO2, carbon dioxide  (chloroplast)
   Rhea 38003, 38004; KEGG R10708; MetaNetX MNXR114027
   Note: Imported from aragem model, gpr from Uniprot

27. phytyl-diphosphate:2-carboxy-1,4-naphthoquinone phytyltransferase (R12255), EC 2.5.1.130
   [PR010401] Phytyl_diphosphate + 2-Carboxy-1,4-naphthoquinone + 0.865382 prot_Q0WUA3 => Diphosphate, Pyrophosphate + 2-Phytyl-1,4-naphthoquinone + CO2, carbon dioxide  (chloroplast)
   Genes: At1g60600
   Rhea 47740, 47741; KEGG R12255; MetaNetX MNXR121957
   Note: Evidence and GPR from Uniprot or BRENDA